L-phenylalanine degradation II (anaerobic) in an organism or community that the file does not name
Subsystem of filtered-Reactions.tbl (DriesClose/Validation-PaRMMoSaHN), a genome-scale metabolic model of an organism or community that the file does not name. It holds 3 reactions and 3 genes.

1. L-Tryptophan:2-oxoglutarate aminotransferase, EC 2.6.1.1, 2.6.1.57, 2.6.1.27
   2-Oxoglutarate + L-Tryptophan <=> L-Glutamate + Indolepyruvate  (cytosol)
   Genes: EGBHEG_00200 or EGBHEG_09735 or EGBHEG_10665

2. L-Phenylalanine:2-oxoglutarate aminotransferase, EC 2.6.1.1, 2.6.1.57, 2.6.1.27
   2-Oxoglutarate + L-Phenylalanine <=> L-Glutamate + Phenylpyruvate  (cytosol)
   Genes: EGBHEG_00200 or EGBHEG_09735 or EGBHEG_10665

3. 5-Hydroxy-L-tryptophan:2-oxoglutarate aminotransferase, EC 2.6.1.1, 2.6.1.57, 2.6.1.27
   2-Oxoglutarate + 5-Hydroxy-L-tryptophan <=> L-Glutamate + 5-Hydroxyindolepyruvate  (cytosol)
   Genes: EGBHEG_00200 or EGBHEG_09735 or EGBHEG_10665

Genes: EGBHEG_00200, EGBHEG_09735, EGBHEG_10665